Thiamine metabolism in Streptococcus mutans 1SM1
Subsystem of AGORA2 Streptococcus mutans 1SM1, a genome-scale metabolic model of Streptococcus mutans 1SM1, version 2.01. It holds 6 reactions and 7 genes.

- Adenylyl-[ThiS protein] + S-sulfanylcysteine-[IscS protein] + Nicotinamide adenine dinucleotide phosphate - reduced <=> AMP + HS-[IscS protein] + Nicotinamide adenine dinucleotide phosphate + Thiocarboxy-[ThiS protein] in the cytosol. tRNA uracil 4-sulfurtransferase, encoded by 857151.3.573_21.peg.
- Water + thiamine(1+) triphosphate(4-) => proton + hydrogenphosphate + Thiamine diphosphate in the cytosol. Thiamine-Triphosphatase (EC 3.6.1.28), encoded by WP_002271668.1.
- ATP + L-cysteine + 1-deoxy-D-xylulose 5-phosphate + L-tyrosine => 4-Hydroxy-benzyl alcohol + 4-Methyl-5-(2-phosphoethyl)-thiazole + L-alanine + AMP + Carbon dioxide + Water + proton + Diphosphate in the cytosol. thiazole phosphate synthesis, encoded by unknown genes and SMU21_RS07685 and unknown gene.
- ATP + Thiamin => AMP + proton + Thiamine diphosphate in the cytosol. Thiamin Pyrophosphokinase (Ec 2.7.6.2), encoded by SMU21_RS07935.
- Water + Thiamin => 4-Amino-5-hydroxymethyl-2-methylpyrimidine + 4-Methyl-5-(2-hydroxyethyl)-thiazole + proton in the cytosol. thiaminase (EC 3.5.99.2), encoded by SMU21_RS02310.
- ATP + Thiamin monophosphate => ADP + Thiamine diphosphate in the cytosol. thiamine-phosphate kinase (EC 2.7.4.16), encoded by WP_002271709.1 or SMU21_RS06140.

Genes: 857151.3.573_21.peg, WP_002271668.1, SMU21_RS07685, SMU21_RS07935, SMU21_RS02310, WP_002271709.1, SMU21_RS06140